Oxidative phosphorylation - Erwinia sp. Ejp617
KEGG pathway erj00190
Organism: Erwinia sp. Ejp617 (Prokaryotes > Bacteria > Enterobacteria > Erwinia)
Genes are placed on KEGG's reference pathway by orthology. The organism may not use every step.
Class: Metabolism > Energy metabolism

## Reactions
  Succinate + Quinone => Fumarate + Hydroquinone. Quinone + Succinate <=> Hydroquinone + Fumarate (R02164, EC 1.3.5.1). Catalysed by succinate dehydrogenase flavoprotein subunit: sdhA (EJP617_22890); succinate dehydrogenase iron-sulfur subunit: sdhB (EJP617_22900); succinate dehydrogenase cytochrome b subunit: sdhC (EJP617_22870); succinate dehydrogenase membrane anchor subunit: sdhD (EJP617_22880).
  Ubiquinone + NADH + H+ => Ubiquinol + NAD+. Ubiquinone + NADH + H+ + 4 H+ <=> Ubiquinol + NAD+ + 4 H+ (R11945, EC 7.1.1.2). Catalysed by NADH-quinone oxidoreductase subunit A: nuoA (EJP617_34340); NADH-quinone oxidoreductase subunit B: nuoB (EJP617_34330); NADH-quinone oxidoreductase subunit E: nuoE (EJP617_34310); NADH-quinone oxidoreductase subunit F: nuoF (EJP617_34300); NADH-quinone oxidoreductase subunit G: nuoG (EJP617_34290); NADH-quinone oxidoreductase subunit H: nuoH (EJP617_34280); NADH-quinone oxidoreductase subunit I: nuoI (EJP617_34270); NADH-quinone oxidoreductase subunit J: nuoJ (EJP617_34260); NADH-quinone oxidoreductase subunit K: nuoK (EJP617_34250); NADH-quinone oxidoreductase subunit L: nuoL (EJP617_34240); NADH-quinone oxidoreductase subunit M: nuoM (EJP617_34230); NADH-quinone oxidoreductase subunit N: nuoN (EJP617_34220); NADH-quinone oxidoreductase subunit C/D: nuoC (EJP617_34320).

## Other genes on the map
  ndh (EJP617_25910): NADH dehydrogenase [K03885; EC 1.6.5.9]
  cyoE (EJP617_21020): protoheme IX farnesyltransferase [K02257; EC 2.5.1.141]
  cyoD (EJP617_21030): Cytochrome o ubiquinol oxidase protein CyoD [K02300]
  cyoC (EJP617_21040): Cytochrome o ubiquinol oxidase subunit III [K02299]
  cyoB (EJP617_21050): Ubiquinol oxidase subunit 1 [K02298; EC 7.1.1.3]
  cyoA (EJP617_21060): Cytochrome o ubiquinol oxidase subunit II [K02297; EC 7.1.1.3]
  cioA (EJP617_22180): Ubiquinol oxidase subunit I, cyanide insensitive [K00425; EC 7.1.1.7]
  cioB (EJP617_22170): Ubiquinol oxidase subunit II, cyanide insensitive [K00426; EC 7.1.1.7]
  atpA (EJP617_11670): F0F1 ATP synthase subunit alpha [K02111; EC 7.1.2.2, 7.2.2.1]
  atpD (EJP617_11650): F0F1 ATP synthase subunit beta [K02112; EC 7.1.2.2, 7.2.2.1]
  atpG (EJP617_11660): F0F1 ATP synthase subunit gamma [K02115]
  atpH (EJP617_11680): F0F1 ATP synthase subunit delta [K02113]
  atpC (EJP617_11640): F0F1 ATP synthase subunit epsilon [K02114]
  atpB (EJP617_11710): F0F1 ATP synthase subunit [K02108]
  atpF (EJP617_11690): F0F1 ATP synthase subunit [K02109]
  atpE (EJP617_11700): F0F1 ATP synthase subunit [K02110]

## Modules complete in this genome
  NADH:quinone oxidoreductase, prokaryotes (M00144)
  Succinate dehydrogenase, prokaryotes (M00149)
  Cytochrome o ubiquinol oxidase (M00417)
  F-type ATPase, prokaryotes and chloroplasts (M00157)
